A KEGG organism pathway
Organism: Lactobacillus ultunensis (Prokaryotes > Bacteria > Bacilli > Lactobacillus)
The steps and any description are KEGG's general ones. This genome's genes are matched to them by orthology.

[Reaction sequence 1]
(1) L-Aspartate <=> 4-Phospho-L-aspartate. ATP + L-Aspartate <=> ADP + 4-Phospho-L-aspartate (R00480, EC 2.7.2.4). Catalysed by aspartate kinase: H4B44_04810, H4B44_06850.
(2) 4-Phospho-L-aspartate <=> L-Aspartate 4-semialdehyde. L-Aspartate 4-semialdehyde + Orthophosphate + NADP+ <=> 4-Phospho-L-aspartate + NADPH + H+ (R02291, EC 1.2.1.11). Catalysed by aspartate-semialdehyde dehydrogenase: H4B44_06815.
(3) L-Aspartate 4-semialdehyde <=> L-Homoserine. L-Homoserine + NAD+ <=> L-Aspartate 4-semialdehyde + NADH + H+ (R01773, EC 1.1.1.3). Catalysed by homoserine dehydrogenase: H4B44_04820. Alternatively: L-Homoserine + NADP+ <=> L-Aspartate 4-semialdehyde + NADPH + H+ (R01775, EC 1.1.1.3). Catalysed by homoserine dehydrogenase: H4B44_04820.
(4) L-Homoserine <=> O-Phospho-L-homoserine. ATP + L-Homoserine <=> ADP + O-Phospho-L-homoserine (R01771, EC 2.7.1.39). Catalysed by homoserine kinase: H4B44_04825.
(5) O-Phospho-L-homoserine <=> L-Threonine. O-Phospho-L-homoserine + H2O <=> L-Threonine + Orthophosphate (R01466, EC 4.2.3.1). Catalysed by threonine synthase: H4B44_04815.

[Reaction sequence 2]
(1) D-Glucose 1-phosphate <=> dTDP-glucose. dTTP + D-Glucose 1-phosphate <=> Diphosphate + dTDP-glucose (R02328, EC 2.7.7.24). Catalysed by glucose-1-phosphate thymidylyltransferase: rfbA (H4B44_09350).
(2) dTDP-glucose <=> dTDP-4-oxo-6-deoxy-D-glucose. dTDP-glucose <=> dTDP-4-oxo-6-deoxy-D-glucose + H2O (R06513, EC 4.2.1.46). Catalysed by dTDP-glucose 4,6-dehydratase: rfbB (H4B44_09355).
(3) dTDP-4-oxo-6-deoxy-D-glucose <=> dTDP-4-dehydro-beta-L-rhamnose (R06514, EC 5.1.3.13). Catalysed by dTDP-4-dehydrorhamnose 3,5-epimerase: rfbC (H4B44_09345).
(4) dTDP-4-dehydro-beta-L-rhamnose <=> dTDP-L-rhamnose. dTDP-L-rhamnose + NADP+ <=> dTDP-4-dehydro-beta-L-rhamnose + NADPH + H+ (R02777, EC 1.1.1.133). Catalysed by dTDP-4-dehydrorhamnose reductase: rfbD (H4B44_09340).

[Reaction sequence 3]
(1) Dimethylallyl diphosphate + Isopentenyl diphosphate <=> Geranyl diphosphate. Dimethylallyl diphosphate + Isopentenyl diphosphate <=> Diphosphate + Geranyl diphosphate (R01658, EC 2.5.1.1). Catalysed by geranylgeranyl diphosphate synthase, type II: H4B44_04300.
(2) Geranyl diphosphate + Isopentenyl diphosphate <=> trans,trans-Farnesyl diphosphate. Geranyl diphosphate + Isopentenyl diphosphate <=> Diphosphate + trans,trans-Farnesyl diphosphate (R02003, EC 2.5.1.10). Catalysed by geranylgeranyl diphosphate synthase, type II: H4B44_04300.
(3) trans,trans-Farnesyl diphosphate + Isopentenyl diphosphate <=> Geranylgeranyl diphosphate. trans,trans-Farnesyl diphosphate + Isopentenyl diphosphate <=> Diphosphate + Geranylgeranyl diphosphate (R02061, EC 2.5.1.29). Catalysed by geranylgeranyl diphosphate synthase, type II: H4B44_04300.

[Reaction sequence 4]
(1) L-Serine <=> O-Acetyl-L-serine. L-Serine + Acetyl-CoA <=> O-Acetyl-L-serine + CoA (R00586, EC 2.3.1.30). Catalysed by serine O-acetyltransferase: H4B44_04735.
(2) O-Acetyl-L-serine + Hydrogen sulfide <=> L-Cysteine. O-Acetyl-L-serine + Hydrogen sulfide <=> L-Cysteine + Acetate (R00897, EC 2.5.1.47). Catalysed by cysteine synthase: cysK (H4B44_04730).

[Reaction sequence 5 (genes listed for only part of it)]
(1) GTP <=> 2,5-Diamino-6-(5-phospho-D-ribosylamino)pyrimidin-4(3H)-one. GTP + 4 H2O <=> Formate + 2,5-Diamino-6-(5-phospho-D-ribosylamino)pyrimidin-4(3H)-one + 2 Orthophosphate (R00425, EC 3.5.4.25). Catalysed by 3,4-dihydroxy 2-butanone 4-phosphate synthase / GTP cyclohydrolase II: H4B44_06030.
(2) 2,5-Diamino-6-(5-phospho-D-ribosylamino)pyrimidin-4(3H)-one <=> 5-Amino-6-(5'-phosphoribosylamino)uracil. 2,5-Diamino-6-(5-phospho-D-ribosylamino)pyrimidin-4(3H)-one + H2O <=> 5-Amino-6-(5'-phosphoribosylamino)uracil + Ammonia (R03459, EC 3.5.4.26). Catalysed by diaminohydroxyphosphoribosylaminopyrimidine deaminase / 5-amino-6-(5-phosphoribosylamino)uracil reductase: ribD (H4B44_06020).
(3) 5-Amino-6-(5'-phosphoribosylamino)uracil <=> 5-Amino-6-(5'-phospho-D-ribitylamino)uracil. 5-Amino-6-(5'-phospho-D-ribitylamino)uracil + NADP+ <=> 5-Amino-6-(5'-phosphoribosylamino)uracil + NADPH + H+ (R03458, EC 1.1.1.193). Catalysed by diaminohydroxyphosphoribosylaminopyrimidine deaminase / 5-amino-6-(5-phosphoribosylamino)uracil reductase: ribD.
(4) 5-Amino-6-(5'-phospho-D-ribitylamino)uracil <=> 5-Amino-6-(1-D-ribitylamino)uracil. Reaction R07280. No gene is listed for this step.
(5) New starting compound: D-Ribulose 5-phosphate <=> L-3,4-Dihydroxybutan-2-one 4-phosphate. D-Ribulose 5-phosphate <=> L-3,4-Dihydroxybutan-2-one 4-phosphate + Formate (R07281, EC 4.1.99.12). Catalysed by 3,4-dihydroxy 2-butanone 4-phosphate synthase / GTP cyclohydrolase II: H4B44_06030.
(6) 5-Amino-6-(1-D-ribitylamino)uracil + L-3,4-Dihydroxybutan-2-one 4-phosphate <=> 6,7-Dimethyl-8-(D-ribityl)lumazine. 5-Amino-6-(1-D-ribitylamino)uracil + L-3,4-Dihydroxybutan-2-one 4-phosphate <=> 6,7-Dimethyl-8-(D-ribityl)lumazine + 2 H2O + Orthophosphate (R04457, EC 2.5.1.78). Catalysed by 6,7-dimethyl-8-ribityllumazine synthase: H4B44_06035.
(7) 6,7-Dimethyl-8-(D-ribityl)lumazine <=> Riboflavin. 2 6,7-Dimethyl-8-(D-ribityl)lumazine <=> Riboflavin + 5-Amino-6-(1-D-ribitylamino)uracil (R00066, EC 2.5.1.9). Catalysed by riboflavin synthase: H4B44_06025.
(8) Riboflavin <=> FMN. ATP + Riboflavin <=> ADP + FMN (R00549, EC 2.7.1.26). Catalysed by riboflavin kinase / FMN adenylyltransferase: ribF (H4B44_04650).
(9) FMN <=> FAD. ATP + FMN <=> Diphosphate + FAD (R00161, EC 2.7.7.2). Catalysed by riboflavin kinase / FMN adenylyltransferase: ribF.

[Reaction sequence 6 (genes listed for only part of it)]
(1) L-Aspartate <=> 4-Phospho-L-aspartate. Reaction R00480 (H4B44_04810, H4B44_06850), as in step 1 of reaction sequence 1.
(2) 4-Phospho-L-aspartate <=> L-Aspartate 4-semialdehyde. Reaction R02291 (H4B44_06815), as in step 2 of reaction sequence 1.
(3) L-Aspartate 4-semialdehyde <=> (2S,4S)-4-Hydroxy-2,3,4,5-tetrahydrodipicolinate. L-Aspartate 4-semialdehyde + Pyruvate <=> (2S,4S)-4-Hydroxy-2,3,4,5-tetrahydrodipicolinate + H2O (R10147, EC 4.3.3.7). Catalysed by 4-hydroxy-tetrahydrodipicolinate synthase: dapA (H4B44_06830).
(4) (2S,4S)-4-Hydroxy-2,3,4,5-tetrahydrodipicolinate <=> 2,3,4,5-Tetrahydrodipicolinate. 2,3,4,5-Tetrahydrodipicolinate + NAD+ + H2O <=> (2S,4S)-4-Hydroxy-2,3,4,5-tetrahydrodipicolinate + NADH + H+ (R04198, EC 1.17.1.8). Catalysed by 4-hydroxy-tetrahydrodipicolinate reductase: H4B44_06825. Alternatively: 2,3,4,5-Tetrahydrodipicolinate + NADP+ + H2O <=> (2S,4S)-4-Hydroxy-2,3,4,5-tetrahydrodipicolinate + NADPH + H+ (R04199, EC 1.17.1.8). Catalysed by 4-hydroxy-tetrahydrodipicolinate reductase: H4B44_06825.
(5) 2,3,4,5-Tetrahydrodipicolinate <=> LL-2,6-Diaminoheptanedioate. Reaction R07613. No gene is listed for this step.
(6) LL-2,6-Diaminoheptanedioate <=> meso-2,6-Diaminoheptanedioate (R02735, EC 5.1.1.7). Catalysed by diaminopimelate epimerase: H4B44_06855.
(7) meso-2,6-Diaminoheptanedioate <=> L-Lysine. meso-2,6-Diaminoheptanedioate <=> L-Lysine + CO2 (R00451, EC 4.1.1.20). Catalysed by diaminopimelate decarboxylase: lysA (H4B44_06845).

[Reaction sequence 7 (genes listed for only part of it)]
(1) Acetyl-CoA <=> Acetoacetyl-CoA. 2 Acetyl-CoA <=> CoA + Acetoacetyl-CoA (R00238, EC 2.3.1.9). Catalysed by acetyl-CoA C-acetyltransferase: H4B44_08025.
(2) Acetoacetyl-CoA + Acetyl-CoA <=> (S)-3-Hydroxy-3-methylglutaryl-CoA. (S)-3-Hydroxy-3-methylglutaryl-CoA + CoA <=> Acetyl-CoA + H2O + Acetoacetyl-CoA (R01978, EC 2.3.3.10). Catalysed by hydroxymethylglutaryl-CoA synthase: H4B44_08015.
(3) (S)-3-Hydroxy-3-methylglutaryl-CoA <=> (R)-Mevalonate. Reaction R02082. No gene is listed for this step.
(4) (R)-Mevalonate <=> (R)-5-Phosphomevalonate. ATP + (R)-Mevalonate <=> ADP + (R)-5-Phosphomevalonate (R02245, EC 2.7.1.36). Catalysed by mevalonate kinase: mvk (H4B44_05015).
(5) (R)-5-Phosphomevalonate <=> (R)-5-Diphosphomevalonate. ATP + (R)-5-Phosphomevalonate <=> ADP + (R)-5-Diphosphomevalonate (R03245, EC 2.7.4.2). Catalysed by phosphomevalonate kinase: H4B44_05005.
(6) (R)-5-Diphosphomevalonate <=> Isopentenyl diphosphate. ATP + (R)-5-Diphosphomevalonate <=> ADP + Orthophosphate + Isopentenyl diphosphate + CO2 (R01121, EC 4.1.1.33). Catalysed by diphosphomevalonate decarboxylase: mvaD (H4B44_05010).
(7) Isopentenyl diphosphate <=> Dimethylallyl diphosphate (R01123, EC 5.3.3.2). Catalysed by isopentenyl-diphosphate Delta-isomerase: H4B44_05000.

[Reaction sequence 8 (genes listed for only part of it)]
(1) D-Glucose 1-phosphate <=> ADP-glucose. ATP + D-Glucose 1-phosphate <=> Diphosphate + ADP-glucose (R00948, EC 2.7.7.27). Catalysed by glucose-1-phosphate adenylyltransferase: glgD (H4B44_07755), H4B44_07760.
(2) ADP-glucose <=> Amylose. ADP-glucose + Amylose <=> ADP + Amylose (R02421, EC 2.4.1.21). Catalysed by starch synthase: glgA (H4B44_07750).
(3) Amylose <=> Starch (R02110, EC 2.4.1.18). Catalysed by 1,4-alpha-glucan branching enzyme: glgB (H4B44_07765).
(4) Starch <=> Maltodextrin. Reaction R11261. No gene is listed for this step.
(5) Maltodextrin <=> 1-alpha-D-[(1->4)-alpha-D-Glucosyl](n-1)-alpha-D-glucopyranoside. Reaction R01824. No gene is listed for this step.
(6) 1-alpha-D-[(1->4)-alpha-D-Glucosyl](n-1)-alpha-D-glucopyranoside <=> alpha,alpha-Trehalose. Reaction R11256. No gene is listed for this step.

[Reaction sequence 9 (genes listed for only part of it)]
(1) Ammonia <=> L-Glutamine. ATP + L-Glutamate + Ammonia <=> ADP + Orthophosphate + L-Glutamine (R00253, EC 6.3.1.2). Catalysed by glutamine synthetase: glnA (H4B44_03595).
(2) L-Glutamine <=> Carbamoyl phosphate. 2 ATP + L-Glutamine + HCO3- + H2O <=> 2 ADP + Orthophosphate + L-Glutamate + Carbamoyl phosphate (R00575, EC 6.3.5.5). Catalysed by carbamoyl-phosphate synthase large subunit: carB (H4B44_04140), H4B44_05110; carbamoyl-phosphate synthase small subunit: carA (H4B44_04135), H4B44_05105.
(3) Carbamoyl phosphate <=> L-Citrulline. Carbamoyl phosphate + L-Ornithine <=> Orthophosphate + L-Citrulline (R01398, EC 2.1.3.3). Catalysed by ornithine carbamoyltransferase: argF (H4B44_04765).
(4) L-Citrulline <=> N-(L-Arginino)succinate. Reaction R01954. No gene is listed for this step.
(5) N-(L-Arginino)succinate <=> L-Arginine. Reaction R01086. No gene is listed for this step.
(6) L-Arginine <=> CO2 + Ammonia. Reaction R13308. No gene is listed for this step.

[Further reactions]
(S)-3-Hydroxy-3-methylglutaryl-CoA <=> (R)-Mevalonate. (R)-Mevalonate + CoA + 2 NAD+ <=> (S)-3-Hydroxy-3-methylglutaryl-CoA + 2 NADH + 2 H+ (R02081, EC 1.1.1.88). Catalysed by hydroxymethylglutaryl-CoA reductase: H4B44_08020.
3-Methyl-2-oxobutanoic acid <=> L-Valine. L-Valine + 2-Oxoglutarate <=> 3-Methyl-2-oxobutanoic acid + L-Glutamate (R01214, EC 2.6.1.42). Catalysed by branched-chain amino acid aminotransferase: H4B44_04245.
(S)-3-Methyl-2-oxopentanoic acid <=> L-Isoleucine. L-Isoleucine + 2-Oxoglutarate <=> (S)-3-Methyl-2-oxopentanoic acid + L-Glutamate (R02199, EC 2.6.1.42). Catalysed by branched-chain amino acid aminotransferase: H4B44_04245.
Glycine <=> L-Serine. 5,10-Methylenetetrahydrofolate + Glycine + H2O <=> Tetrahydrofolate + L-Serine (R00945, EC 2.1.2.1). Catalysed by glycine hydroxymethyltransferase: H4B44_01640.
1,4-Dihydroxy-2-naphthoate + all-trans-Polyprenyl diphosphate <=> Demethylmenaquinol. all-trans-Polyprenyl diphosphate + 1,4-Dihydroxy-2-naphthoate <=> Demethylmenaquinol + Diphosphate + CO2 (R10757, EC 2.5.1.74). Catalysed by 1,4-dihydroxy-2-naphthoate polyprenyltransferase: H4B44_02065, H4B44_02960.
D-Fructose 6-phosphate <=> D-Mannose 6-phosphate. D-Mannose 6-phosphate <=> D-Fructose 6-phosphate (R00772, EC 5.3.1.8). Catalysed by mannose-6-phosphate isomerase: manA (H4B44_07455).
D-Glyceraldehyde 3-phosphate + Pyruvate <=> 1-Deoxy-D-xylulose 5-phosphate. Pyruvate + D-Glyceraldehyde 3-phosphate <=> 1-Deoxy-D-xylulose 5-phosphate + CO2 (R05636, EC 2.2.1.7). Catalysed by 1-deoxy-D-xylulose-5-phosphate synthase: H4B44_02150.
Anthraniloyl-CoA <=> 2-Methylquinolin-4-ol. Anthraniloyl-CoA + 2 Malonyl-CoA <=> 2-Methylquinolin-4-ol + 3 CO2 + 3 CoA (R12049, EC 2.3.1.-). Catalysed by acyl carrier protein: H4B44_03775, acpP (H4B44_04405).
L-Methionine <=> S-Adenosyl-L-methionine. Orthophosphate + Diphosphate + S-Adenosyl-L-methionine <=> ATP + L-Methionine + H2O (R00177, EC 2.5.1.6). Catalysed by S-adenosylmethionine synthetase: H4B44_02925.
2-Dehydropantoate <=> (R)-Pantoate. (R)-Pantoate + NADP+ <=> 2-Dehydropantoate + NADPH + H+ (R02472, EC 1.1.1.169). Catalysed by 2-dehydropantoate 2-reductase: H4B44_10890.
trans,trans-Farnesyl diphosphate <=> di-trans,poly-cis-Undecaprenyl diphosphate. trans,trans-Farnesyl diphosphate + 8 Isopentenyl diphosphate <=> di-trans,poly-cis-Undecaprenyl diphosphate + 8 Diphosphate (R06447, EC 2.5.1.31). Catalysed by undecaprenyl diphosphate synthase: H4B44_04590.
Acyl-carrier protein + Malonyl-CoA <=> Malonyl-[acyl-carrier protein]. Malonyl-CoA + Acyl-carrier protein <=> CoA + Malonyl-[acyl-carrier protein] (R01626, EC 2.3.1.39). Catalysed by [acyl-carrier-protein] S-malonyltransferase: H4B44_03780.
Acetyl-CoA <=> Malonyl-CoA. ATP + Acetyl-CoA + HCO3- <=> ADP + Orthophosphate + Malonyl-CoA (R00742, EC 6.4.1.2). Catalysed by acetyl-CoA carboxylase, biotin carboxylase subunit: accC (H4B44_03805); acetyl-CoA carboxylase carboxyl transferase subunit alpha: H4B44_03815; acetyl-CoA carboxylase carboxyl transferase subunit beta: H4B44_03810; acetyl-CoA carboxylase biotin carboxyl carrier protein: accB (H4B44_03795).
Malonyl-CoA <=> Dodecanoyl-[acyl-carrier protein]. Malonyl-CoA + Acetyl-CoA <=> Dodecanoyl-[acyl-carrier protein] (R11671). Catalysed by 3-oxoacyl-[acyl-carrier protein] reductase: H4B44_03785, H4B44_04910, H4B44_07850; enoyl-[acyl-carrier protein] reductase I: fabI (H4B44_03820); [acyl-carrier-protein] S-malonyltransferase: H4B44_03780.
Oxaloacetate <=> Phosphoenolpyruvate. ATP + Oxaloacetate <=> ADP + Phosphoenolpyruvate + CO2 (R00341, EC 4.1.1.49). Catalysed by phosphoenolpyruvate carboxykinase (ATP): H4B44_08945.
Pyruvate <=> Phosphoenolpyruvate. ATP + Pyruvate <=> ADP + Phosphoenolpyruvate (R00200, EC 2.7.1.40). Catalysed by pyruvate kinase: pyk (H4B44_06375).
Dimethylallyl diphosphate <=> tRNA containing 6-isopentenyladenosine. Dimethylallyl diphosphate + tRNA adenine <=> Diphosphate + tRNA containing 6-isopentenyladenosine (R01122, EC 2.5.1.75). Catalysed by tRNA dimethylallyltransferase: miaA (H4B44_03585).
Menaquinone <=> Menaquinol. Menaquinone + H+ + NADH <=> Menaquinol + NAD+ (R02964, EC 1.6.5.2). Catalysed by NAD(P)H dehydrogenase (quinone): H4B44_05935.
Phylloquinol <=> Phylloquinone. Phylloquinone + NADH + H+ <=> Phylloquinol + NAD+ (R03816, EC 1.6.5.2). Catalysed by NAD(P)H dehydrogenase (quinone): H4B44_05935.
Diacetyl <=> (S)-Acetoin. Diacetyl + NADH + H+ <=> (S)-Acetoin + NAD+ (R09078, EC 1.1.1.304). Catalysed by meso-butanediol dehydrogenase / (S,S)-butanediol dehydrogenase / diacetyl reductase: H4B44_08910.
3-Phospho-D-glycerate <=> 3-Phospho-D-glyceroyl phosphate. ATP + 3-Phospho-D-glycerate <=> ADP + 3-Phospho-D-glyceroyl phosphate (R01512, EC 2.7.2.3). Catalysed by phosphoglycerate kinase: H4B44_07670.
L-Serine <=> Pyruvate. L-Serine <=> Pyruvate + Ammonia (R00220, EC 4.3.1.17). Catalysed by L-serine dehydratase: sdaAA (H4B44_04050), H4B44_04055.
L-Cystathionine <=> L-Homocysteine. L-Cystathionine + H2O <=> L-Homocysteine + Ammonia + Pyruvate (R01286, EC 4.4.1.13). Catalysed by cysteine-S-conjugate beta-lyase: H4B44_07460, H4B44_10960.
2-Oxo-5-methylthiopentanoic acid <=> Homomethionine. 2-Oxo-5-methylthiopentanoic acid + L-Amino acid <=> Homomethionine + 2-Oxo acid (R08622, EC 2.6.1.-). Catalysed by branched-chain amino acid aminotransferase: H4B44_04245.
L-Homocysteine <=> L-Methionine. S-Methyl-L-methionine + L-Homocysteine <=> 2 L-Methionine (R11063, EC 2.1.1.10). Catalysed by homocysteine S-methyltransferase: mmuM (H4B44_06165), mmuM (H4B44_10905).
D-Glycerate <=> 2-Phospho-D-glycerate. D-Glycerate + ATP <=> 2-Phospho-D-glycerate + ADP (R08572, EC 2.7.1.165). Catalysed by glycerate 2-kinase: H4B44_07570.
2-Phospho-D-glycerate <=> Phosphoenolpyruvate. 2-Phospho-D-glycerate <=> Phosphoenolpyruvate + H2O (R00658, EC 4.2.1.11). Catalysed by enolase 1/2/3: eno (H4B44_06685).
2-Phospho-D-glycerate <=> 3-Phospho-D-glycerate (R01518, EC 5.4.2.11). Catalysed by 2,3-bisphosphoglycerate-dependent phosphoglycerate mutase: H4B44_01045, H4B44_02050.
Ammonia <=> Carbamoyl phosphate. ATP + Ammonia + HCO3- <=> ADP + Carbamoyl phosphate + H2O (R00150, EC 2.7.2.2). Catalysed by carbamate kinase: arcC (H4B44_04770).
Ammonia <=> L-Glutamine. L-Glutamine + H2O <=> L-Glutamate + Ammonia (R00256, EC 6.3.5.5). Catalysed by carbamoyl-phosphate synthase large subunit: carB, H4B44_05110; carbamoyl-phosphate synthase small subunit: carA, H4B44_05105.
ATP + Glycerol <=> ADP + sn-Glycerol 3-phosphate (R00847, EC 2.7.1.30). Catalysed by glycerol kinase: glpK (H4B44_10175).
Phosphatidate <=> CDP-diacylglycerol. CTP + Phosphatidate <=> Diphosphate + CDP-diacylglycerol (R01799, EC 2.7.7.41). Catalysed by phosphatidate cytidylyltransferase: H4B44_04595.
Phosphatidate <=> 1-Acyl-sn-glycerol 3-phosphate. Phosphatidate + CoA <=> 1-Acyl-sn-glycerol 3-phosphate + Acyl-CoA (R02241, EC 2.3.1.51). Catalysed by 1-acyl-sn-glycerol-3-phosphate acyltransferase: H4B44_04560.
1,2-Diacyl-sn-glycerol <=> Phosphatidate. ATP + 1,2-Diacyl-sn-glycerol <=> ADP + Phosphatidate (R02240, EC 2.7.1.107). Catalysed by diacylglycerol kinase (ATP): H4B44_08510.
L-Ornithine <=> Putrescine. L-Ornithine <=> Putrescine + CO2 (R00670, EC 4.1.1.17). Catalysed by ornithine decarboxylase: H4B44_06195.
sn-Glycerol 3-phosphate <=> Glycerone phosphate. sn-Glycerol 3-phosphate + NAD+ <=> Glycerone phosphate + NADH + H+ (R00842, EC 1.1.1.94). Catalysed by glycerol-3-phosphate dehydrogenase (NAD(P)+): H4B44_07775.
sn-Glycerol 3-phosphate <=> Glycerone phosphate. sn-Glycerol 3-phosphate + NADP+ <=> Glycerone phosphate + NADPH + H+ (R00844, EC 1.1.1.94). Catalysed by glycerol-3-phosphate dehydrogenase (NAD(P)+): H4B44_07775.
sn-Glycerol 3-phosphate <=> 1-Acyl-sn-glycerol 3-phosphate. Acyl phosphate + sn-Glycerol 3-phosphate <=> 1-Acyl-sn-glycerol 3-phosphate + Orthophosphate (R12241, EC 2.3.1.275). Catalysed by acyl phosphate:glycerol-3-phosphate acyltransferase: H4B44_01065, plsY (H4B44_05565).
D-Ribulose 5-phosphate <=> D-Xylulose 5-phosphate (R01529, EC 5.1.3.1). Catalysed by ribulose-phosphate 3-epimerase: rpe (H4B44_04365).
D-Fructose 6-phosphate <=> D-Fructose 1,6-bisphosphate. ATP + D-Fructose 6-phosphate <=> ADP + D-Fructose 1,6-bisphosphate (R00756, EC 2.7.1.11). Catalysed by 6-phosphofructokinase 1: pfkA (H4B44_06380).
D-Fructose 1,6-bisphosphate <=> Glycerone phosphate + D-Glyceraldehyde 3-phosphate (R01068, EC 4.1.2.13). Catalysed by fructose-bisphosphate aldolase, class II: H4B44_03145.
D-Glyceraldehyde 3-phosphate <=> Glycerone phosphate (R01015, EC 5.3.1.1). Catalysed by triosephosphate isomerase (TIM): H4B44_07665.
D-Glyceraldehyde 3-phosphate <=> 3-Phospho-D-glyceroyl phosphate. D-Glyceraldehyde 3-phosphate + Orthophosphate + NAD+ <=> 3-Phospho-D-glyceroyl phosphate + NADH + H+ (R01061, EC 1.2.1.12). Catalysed by glyceraldehyde 3-phosphate dehydrogenase (phosphorylating): gap (H4B44_07675).
D-Ribose 5-phosphate <=> 5-Phospho-alpha-D-ribose 1-diphosphate. ATP + D-Ribose 5-phosphate <=> AMP + 5-Phospho-alpha-D-ribose 1-diphosphate (R01049, EC 2.7.6.1). Catalysed by ribose-phosphate pyrophosphokinase: H4B44_00755, H4B44_01415.
D-Ribose 5-phosphate <=> D-Ribulose 5-phosphate (R01056, EC 5.3.1.6). Catalysed by ribose 5-phosphate isomerase A: rpiA (H4B44_08265).
Deacetylcephalosporin C <=> Cephalosporin C. Cephalosporin C + H2O <=> Deacetylcephalosporin C + Acetate (R03062, EC 3.1.1.41). Catalysed by cephalosporin-C deacetylase: H4B44_03645.
2,3,4,5-Tetrahydrodipicolinate <=> N-Acetyl-L-2-amino-6-oxopimelate. 2,3,4,5-Tetrahydrodipicolinate + Acetyl-CoA + H2O <=> N-Acetyl-L-2-amino-6-oxopimelate + CoA (R04364, EC 2.3.1.89). Catalysed by tetrahydrodipicolinate N-acetyltransferase: dapD (H4B44_06840).
L-Arginine <=> L-Citrulline. L-Arginine + H2O <=> L-Citrulline + Ammonia (R00552, EC 3.5.3.6). Catalysed by arginine deiminase: arcA (H4B44_04760).
(S)-Malate <=> Fumarate. (S)-Malate <=> Fumarate + H2O (R01082, EC 4.2.1.2). Catalysed by fumarate hydratase, class II: H4B44_06625.
D-Glucose 1-phosphate <=> alpha-D-Glucose 6-phosphate (R00959, EC 5.4.2.2). Catalysed by phosphoglucomutase: H4B44_07735.
alpha-D-Glucose 6-phosphate <=> beta-D-Glucose 6-phosphate (R02739, EC 5.3.1.9). Catalysed by glucose-6-phosphate isomerase: H4B44_07375.
beta-D-Glucose 6-phosphate <=> D-Glucono-1,5-lactone 6-phosphate. beta-D-Glucose 6-phosphate + NADP+ <=> D-Glucono-1,5-lactone 6-phosphate + NADPH + H+ (R02736, EC 1.1.1.363, 1.1.1.49). Catalysed by glucose-6-phosphate 1-dehydrogenase: H4B44_02525.
D-Glucono-1,5-lactone 6-phosphate <=> 6-Phospho-D-gluconate. D-Glucono-1,5-lactone 6-phosphate + H2O <=> 6-Phospho-D-gluconate (R02035, EC 3.1.1.31). Catalysed by 6-phosphogluconolactonase: H4B44_07895.
6-Phospho-D-gluconate <=> D-Ribulose 5-phosphate. 6-Phospho-D-gluconate + NADP+ <=> D-Ribulose 5-phosphate + CO2 + NADPH + H+ (R01528, EC 1.1.1.44). Catalysed by 6-phosphogluconate dehydrogenase: gndA (H4B44_10705).
6-Phospho-D-gluconate <=> D-Ribulose 5-phosphate. 6-Phospho-D-gluconate + NAD+ <=> D-Ribulose 5-phosphate + CO2 + NADH + H+ (R10221, EC 1.1.1.343). Catalysed by 6-phosphogluconate dehydrogenase: gndA.
beta-D-Glucose 6-phosphate <=> D-Glucono-1,5-lactone 6-phosphate. beta-D-Glucose 6-phosphate + NAD+ <=> D-Glucono-1,5-lactone 6-phosphate + NADH + H+ (R10907, EC 1.1.1.363). Catalysed by glucose-6-phosphate 1-dehydrogenase: H4B44_02525.
alpha-D-Glucose 6-phosphate <=> beta-D-Fructose 6-phosphate (R02740, EC 5.3.1.9). Catalysed by glucose-6-phosphate isomerase: H4B44_07375.
alpha-D-Glucose 6-phosphate <=> D-Fructose 6-phosphate (R13199, EC 5.3.1.9). Catalysed by glucose-6-phosphate isomerase: H4B44_07375.
D-Glucose 1-phosphate <=> D-Glucose 6-phosphate (R08639, EC 5.4.2.2). Catalysed by phosphoglucomutase: H4B44_07735.
D-Gluconic acid <=> 6-Phospho-D-gluconate. ATP + D-Gluconic acid <=> ADP + 6-Phospho-D-gluconate (R01737, EC 2.7.1.12). Catalysed by gluconokinase: H4B44_02145.
D-Glucose 6-phosphate <=> D-Fructose 6-phosphate (R00771, EC 5.3.1.9). Catalysed by glucose-6-phosphate isomerase: H4B44_07375.
Starch <=> D-Glucose 1-phosphate. Starch + Orthophosphate <=> Amylose + D-Glucose 1-phosphate (R02111, EC 2.4.1.1). Catalysed by glycogen phosphorylase: H4B44_07745.
Starch <=> Maltose + Dextrin. Starch <=> Dextrin + Maltose (R02112, EC 3.2.1.133). Catalysed by cyclomaltodextrinase / maltogenic alpha-amylase / neopullulanase: H4B44_07740, H4B44_10145.
Maltodextrin <=> Maltose. Maltodextrin + H2O <=> Maltose (R11262, EC 3.2.1.133). Catalysed by cyclomaltodextrinase / maltogenic alpha-amylase / neopullulanase: H4B44_07740, H4B44_10145.
Penicillin <=> Penicilloic acid. Penicillin + H2O <=> Penicilloic acid (R06363, EC 3.5.2.6). Catalysed by beta-lactamase class A: H4B44_09095.
AMP <=> ADP. ATP + AMP <=> 2 ADP (R00127, EC 2.7.4.3). Catalysed by adenylate kinase: H4B44_01945.
IMP <=> Xanthosine 5'-phosphate. IMP + NAD+ + H2O <=> Xanthosine 5'-phosphate + NADH + H+ (R01130, EC 1.1.1.205). Catalysed by IMP dehydrogenase: H4B44_01160.
Xanthosine 5'-phosphate <=> Xanthine. Xanthosine 5'-phosphate + Diphosphate <=> Xanthine + 5-Phospho-alpha-D-ribose 1-diphosphate (R02142, EC 2.4.2.22, 2.4.2.8). Catalysed by hypoxanthine phosphoribosyltransferase: hpt (H4B44_06085), hpt (H4B44_08085); xanthine phosphoribosyltransferase: H4B44_01515.
L-Asparagine <=> L-Aspartate. ATP + L-Aspartate + Ammonia <=> AMP + Diphosphate + L-Asparagine (R00483, EC 6.3.1.1). Catalysed by aspartate--ammonia ligase: H4B44_10285.
L-Asparagine <=> L-Aspartate. L-Asparagine + H2O <=> L-Aspartate + Ammonia (R00485, EC 3.5.1.1). Catalysed by L-asparaginase: H4B44_01265.
L-Asparagine <=> L-Aspartate. ATP + L-Aspartate + L-Glutamine + H2O <=> AMP + Diphosphate + L-Asparagine + L-Glutamate (R00578, EC 6.3.5.4). Catalysed by asparagine synthase (glutamine-hydrolysing): asnB (H4B44_00890), asnB (H4B44_02590).
(S)-Lactate <=> Pyruvate. (S)-Lactate + NAD+ <=> Pyruvate + NADH + H+ (R00703, EC 1.1.1.27). Catalysed by L-lactate dehydrogenase: H4B44_01720, H4B44_03530, H4B44_06615.
Ethanol <=> Acetaldehyde. Ethanol + NAD+ <=> Acetaldehyde + NADH + H+ (R00754, EC 1.1.1.1). Catalysed by acetaldehyde dehydrogenase / alcohol dehydrogenase: adhE (H4B44_08975).
L-Leucine <=> 4-Methyl-2-oxopentanoate. L-Leucine + 2-Oxoglutarate <=> 4-Methyl-2-oxopentanoate + L-Glutamate (R01090, EC 2.6.1.42). Catalysed by branched-chain amino acid aminotransferase: H4B44_04245.
alpha-D-Glucose <=> beta-D-Glucose (R01602, EC 5.1.3.3). Catalysed by aldose 1-epimerase: H4B44_01055, H4B44_03720.
Apo-[acyl-carrier protein] <=> Acyl-carrier protein. CoA + Apo-[acyl-carrier protein] <=> Adenosine 3',5'-bisphosphate + Acyl-carrier protein (R01625, EC 2.7.8.7). Catalysed by holo-[acyl-carrier protein] synthase: H4B44_01695.
N6-Acetyl-LL-2,6-diaminoheptanedioate <=> LL-2,6-Diaminoheptanedioate. N6-Acetyl-LL-2,6-diaminoheptanedioate + H2O <=> Acetate + LL-2,6-Diaminoheptanedioate (R02733, EC 3.5.1.47). Catalysed by N-acetyldiaminopimelate deacetylase: H4B44_06835.
(S,S)-Butane-2,3-diol <=> (S)-Acetoin. (S,S)-Butane-2,3-diol + NAD+ <=> (S)-Acetoin + NADH + H+ (R03707, EC 1.1.1.76). Catalysed by meso-butanediol dehydrogenase / (S,S)-butanediol dehydrogenase / diacetyl reductase: H4B44_08910.
1-(5'-Phosphoribosyl)-5-amino-4-(N-succinocarboxamide)-imidazole <=> 1-(5'-Phosphoribosyl)-5-amino-4-imidazolecarboxamide. 1-(5'-Phosphoribosyl)-5-amino-4-(N-succinocarboxamide)-imidazole <=> Fumarate + 1-(5'-Phosphoribosyl)-5-amino-4-imidazolecarboxamide (R04559, EC 4.3.2.2). Catalysed by adenylosuccinate lyase: purB (H4B44_10255).
N6-Acetyl-LL-2,6-diaminoheptanedioate <=> N-Acetyl-L-2-amino-6-oxopimelate. N6-Acetyl-LL-2,6-diaminoheptanedioate + 2-Oxoglutarate <=> N-Acetyl-L-2-amino-6-oxopimelate + L-Glutamate (R04467, EC 2.6.1.-). Catalysed by aminotransferase: H4B44_06460, H4B44_06820, H4B44_08650.
meso-2,3-Butanediol <=> (R)-Acetoin. meso-2,3-Butanediol + NAD+ <=> (R)-Acetoin + NADH + H+ (R10505, EC 1.1.1.-). Catalysed by meso-butanediol dehydrogenase / (S,S)-butanediol dehydrogenase / diacetyl reductase: H4B44_08910.
Links Sinigrin and Sinigrin-6-phosphate. Sinigrin + Protein N(pi)-phospho-L-histidine <=> Sinigrin-6-phosphate + Protein histidine (R13791, EC 2.7.1.-). Catalysed by beta-glucoside PTS system EIICBA component: H4B44_07560, H4B44_08675, H4B44_10950.
UDP-glucose <=> D-Glucose 1-phosphate. UTP + D-Glucose 1-phosphate <=> Diphosphate + UDP-glucose (R00289, EC 2.7.7.9). Catalysed by UTP--glucose-1-phosphate uridylyltransferase: galU (H4B44_08030).
D-Fructose <=> D-Fructose 6-phosphate. ATP + D-Fructose <=> ADP + D-Fructose 6-phosphate (R00760, EC 2.7.1.4). Catalysed by fructokinase: H4B44_00075.
Sucrose <=> D-Fructose. Sucrose + H2O <=> D-Fructose + D-Glucose (R00801, EC 3.2.1.20, 3.2.1.26). Catalysed by alpha-glucosidase: H4B44_09850, H4B44_10150; beta-fructofuranosidase: H4B44_02395, H4B44_10840.
Sinigrin-6-phosphate + H2O <=> Allyl isothiocyanate + Sulfate + D-Glucose 6-phosphate (R13792, EC 3.2.1.86). Catalysed by 6-phospho-beta-glucosidase: H4B44_01430, H4B44_03670, H4B44_06005, H4B44_06705, H4B44_06725, H4B44_06760, H4B44_07550, H4B44_08670.

[Other genes on the map]
plsX (H4B44_04400): phosphate acyltransferase PlsX [K03621; EC 2.3.1.274]

This pathway is Biosynthesis of secondary metabolites - Lactobacillus ultunensis.
KEGG pathway luu01110
Class: Pathway map

[Modules complete in this genome]
Cysteine biosynthesis, serine => cysteine (M00021)
C10-C20 isoprenoid biosynthesis, bacteria (M00364)
Threonine biosynthesis, aspartate => homoserine => threonine (M00018)
dTDP-L-Rha biosynthesis, Glc-1P => dTDP-L-Rha (M00793)
